A KEGG organism pathway
Organism: Calothrix sp. PCC 6303 (Prokaryotes > Bacteria > Cyanobacteriota > Calothrix)
Genes are placed on KEGG's reference pathway by orthology. The organism may not use every step.

[Reactions]
* 2,5-Dichloro-carboxymethylenebut-2-en-4-olide => 2,5-Dichloro-4-oxohex-2-enedioate. 2,5-Dichloro-carboxymethylenebut-2-en-4-olide + H2O <=> 2,5-Dichloro-4-oxohex-2-enedioate (R06835, EC 3.1.1.45). Catalysed by carboxymethylenebutenolidase: Cal6303_3217, Cal6303_3441, Cal6303_1875, Cal6303_2081.
* cis-2-Chloro-4-carboxymethylenebut-2-en-1,4-olide => 2-Chloromaleylacetate. cis-2-Chloro-4-carboxymethylenebut-2-en-1,4-olide + H2O <=> 2-Chloromaleylacetate (R05511, EC 3.1.1.45). Catalysed by carboxymethylenebutenolidase: Cal6303_3217, Cal6303_3441, Cal6303_1875, Cal6303_2081.
* trans-4-Carboxymethylenebut-2-en-4-olide => 2-Maleylacetate. trans-4-Carboxymethylenebut-2-en-4-olide + H2O <=> 2-Maleylacetate (R06838, EC 3.1.1.45). Catalysed by carboxymethylenebutenolidase: Cal6303_3217, Cal6303_3441, Cal6303_1875, Cal6303_2081.
* cis-4-Carboxymethylenebut-2-en-4-olide => 2-Maleylacetate. cis-4-Carboxymethylenebut-2-en-4-olide + H2O <=> 2-Maleylacetate (R03893, EC 3.1.1.45). Catalysed by carboxymethylenebutenolidase: Cal6303_3217, Cal6303_3441, Cal6303_1875, Cal6303_2081.
* Protoanemonin => cis-Acetylacrylate. Protoanemonin + H2O <=> cis-Acetylacrylate (R05510, EC 3.1.1.45). Catalysed by carboxymethylenebutenolidase: Cal6303_3217, Cal6303_3441, Cal6303_1875, Cal6303_2081.
* 2,3,5-Trichlorodienelactone => 2,3,5-Trichloromaleylacetate. 2,3,5-Trichlorodienelactone + H2O <=> 2,3,5-Trichloromaleylacetate (R09136, EC 3.1.1.45). Catalysed by carboxymethylenebutenolidase: Cal6303_3217, Cal6303_3441, Cal6303_1875, Cal6303_2081.

The pathway described above: Chlorocyclohexane and chlorobenzene degradation - Calothrix sp. PCC 6303
KEGG pathway calt00361
Class: Metabolism > Xenobiotics biodegradation and metabolism
